Model Exported from COBRA Toolbox (anvasquezre/cobrapy_pipeline): Glycolysis / Gluconeogenesis
Organism: an organism or community that the file does not name
13 reactions.
The model file names no subsystems; reactions are grouped by the subsystem or pathway that their identifiers have in BiGG, VMH, KEGG or MetaCyc, so a group may be only a fragment of its pathway.

1. Hexokinase (D-glucose:ATP) (HEX1), EC 2.7.1.1
   ATP + D-Glucose => ADP + D-Glucose 6-phosphate  (cytoplasm)

2. Glucose-6-phosphate isomerase (PGI), EC 5.3.1.9
   D-Glucose 6-phosphate <=> D-Fructose 6-phosphate  (cytoplasm)

3. Phosphofructokinase (PFK), EC 2.7.1.11
   ATP + D-Fructose 6-phosphate => ADP + D-Fructose 1,6-bisphosphate  (cytoplasm)

4. Fructose-bisphosphatase (FBP), EC 3.1.3.11
   D-Fructose 1,6-bisphosphate + H2O => D-Fructose 6-phosphate + Phosphate  (cytoplasm)

5. Fructose-bisphosphate aldolase (FBA), EC 4.1.2.13
   D-Fructose 1,6-bisphosphate <=> Dihydroxyacetone phosphate + Glyceraldehyde 3-phosphate  (cytoplasm)

6. Triose-phosphate isomerase (TPI), EC 5.3.1.1
   Dihydroxyacetone phosphate <=> Glyceraldehyde 3-phosphate  (cytoplasm)

7. Glyceraldehyde-3-phosphate dehydrogenase (GAPD), EC 1.2.1.12, 1.2.1.59
   Glyceraldehyde 3-phosphate + Nicotinamide adenine dinucleotide + Phosphate <=> 3-Phospho-D-glyceroyl phosphate + H+ + Nicotinamide adenine dinucleotide - reduced  (cytoplasm)

8. Phosphoglycerate kinase (PGK), EC 2.7.2.3
   3-Phospho-D-glycerate + ATP <=> 3-Phospho-D-glyceroyl phosphate + ADP  (cytoplasm)

9. Phosphoglycerate mutase (PGM), EC 5.4.2.1, 5.4.2.11, 5.4.2.12
   D-Glycerate 2-phosphate <=> 3-Phospho-D-glycerate  (cytoplasm)

10. Enolase (ENO), EC 4.2.1.11
   D-Glycerate 2-phosphate <=> H2O + Phosphoenolpyruvate  (cytoplasm)

11. Pyruvate kinase (PYK), EC 2.7.1.40
   ADP + Phosphoenolpyruvate => ATP + Pyruvate  (cytoplasm)

12. Phosphoenolpyruvate synthase (PPS), EC 2.7.9.2
   ATP + H2O + Pyruvate => AMP + Phosphoenolpyruvate + Phosphate  (cytoplasm)

13. Pyruvate dehydrogenase (PDH), EC 1.2.1, 1.2.1.51, 1.2.4.1
   Coenzyme A + Nicotinamide adenine dinucleotide + Pyruvate => Acetyl-CoA + CO2 + H+ + Nicotinamide adenine dinucleotide - reduced  (cytoplasm)